Organism: Mus musculus
Category: Metabolic

## Reactions
1. NADH + Dihydroxyacetone phosphate + Hydrogen Ion => NAD + Glycerol 3-phosphate; catalysed by Glycerol-3-phosphate dehydrogenase [NAD(+)], cytoplasmic (Gpd1)
2. Docosadienoyl-CoA + Glycerol 3-phosphate => Coenzyme A + LPA(22:2(13Z,16Z)/0:0); catalysed by Glycerol-3-phosphate acyltransferase 1, mitochondrial (Gpam)
3. Transport: LPA(22:2(13Z,16Z)/0:0) [Mitochondrial Outer Membrane] => LPA(22:2(13Z,16Z)/0:0) [Endoplasmic Reticulum Membrane]
4. Tetracosanoyl-CoA + LPA(22:2(13Z,16Z)/0:0) => Coenzyme A + PA(22:2(13Z,16Z)/24:0); catalysed by 1-acyl-sn-glycerol-3-phosphate acyltransferase beta (Agpat2)
5. Water + PA(22:2(13Z,16Z)/24:0) => Phosphate + DG(22:2(13Z,16Z)/24:0/0:0); catalysed by Phosphatidate phosphatase LPIN1 (Lpin1)
6. Nervonoyl-CoA + DG(22:2(13Z,16Z)/24:0/0:0) => Coenzyme A + TG(22:2(13Z,16Z)/24:0/24:1(15Z)); catalysed by Diacylglycerol O-acyltransferase 1 (Dgat1)

## Linked pathways
Glycolysis via Dihydroxyacetone phosphate

## Proteins
Diacylglycerol O-acyltransferase 1 (Dgat1, Q9Z2A7); Glycerol-3-phosphate acyltransferase 1, mitochondrial (Gpam, Q61586); Phosphatidate phosphatase LPIN1 (Lpin1, Q91ZP3); 1-acyl-sn-glycerol-3-phosphate acyltransferase beta (Agpat2, Q8K3K7); Glycerol-3-phosphate dehydrogenase [NAD(+)], cytoplasmic (Gpd1, P13707)

## Metabolites
Coenzyme A; DG(22:2(13Z,16Z)/24:0/0:0); Dihydroxyacetone phosphate; Docosadienoyl-CoA; Glycerol 3-phosphate; Hydrogen Ion; LPA(22:2(13Z,16Z)/0:0); NAD; NADH; Nervonoyl-CoA; PA(22:2(13Z,16Z)/24:0); Phosphate; TG(22:2(13Z,16Z)/24:0/24:1(15Z)); Tetracosanoyl-CoA; Water

## Description
A triglyceride (TG, triacylglycerol, TAG, or triacylglyceride) is an ester derived from glycerol and three fatty acids. Triglycerides are the main constituents of body fat in humans and other animals, as well as vegetable fat. They are also present in the blood to enable the bidirectional transference of adipose fat and blood glucose from the liver, and are a major component of human skin oils (Wikipedia). De novo biosynthesis of triglycerides is also known as the phosphatidic acid pathway, and it is mainly associated with the liver and adipose tissue. All membrane-localized enzymes are coloured dark green in the image. First, dihydroxyacetone phosphate (or glycerone phosphate) from glycolysis is used by the cytosolic enzyme glycerol-3-phosphate dehydrogenase [NAD(+)] to synthesize sn-glycerol 3-phosphate. Second, the mitochondrial outer membrane enzyme glycerol-3-phosphate acyltransferase esterifies an acyl-group to the sn-1 position of sn-glycerol 3-phosphate to form 1-acyl-sn-glycerol 3-phosphate (lysophosphatidic acid or LPA). The next three steps are localized to the endoplasmic reticulum membrane. The enzyme 1-acyl-sn-glycerol-3-phosphate acyltransferase converts LPA into phosphatidic acid (1,2-diacyl-sn-glycerol 3-phosphate) by esterifying an acyl-group to the sn-2 position of the glycerol backbone. Next, magnesium-dependent phosphatidate phosphatase catalyzes the conversion of phosphatidic acid into diacylglycerol. Last, the enzyme diacylglycerol O-acyltransferase synthesizes triacylglycerol from diacylglycerol and a fatty acyl-CoA.

## References
PMID 8944226

Pathway: De Novo Triacylglycerol Biosynthesis TG(22:2(13Z,16Z)/24:0/24:1(15Z)) (SMP0068346, PW069356)